Cardiolipin Biosynthesis CL(18:2(9Z,12Z)/18:4(6Z,9Z,12Z,15Z)/14:0/18:1(9Z)) (SMP0657675)

Organism: Rattus norvegicus
Category: Metabolite Pathway / Metabolic
Propagated by homology from SMP0217774

Summary
Cardiolipin (CL) is an important component of the inner mitochondrial membrane where it constitutes about 20% of the total lipid composition. It is essential for the optimal function of numerous enzymes that are involved in mitochondrial energy metabolism (Wikipedia). Cardiolipin biosynthesis occurs mainly in the mitochondria, but there also exists an alternative synthesis route for CDP-diacylglycerol that takes place in the endoplasmic reticulum. This second route may supplement this pathway. All membrane-localized enzymes are coloured dark green in the image. First, dihydroxyacetone phosphate (or glycerone phosphate) from glycolysis is used by the cytosolic enzyme glycerol-3-phosphate dehydrogenase [NAD(+)] to synthesize sn-glycerol 3-phosphate. Second, the mitochondrial outer membrane enzyme glycerol-3-phosphate acyltransferase esterifies an acyl-group to the sn-1 position of sn-glycerol 3-phosphate to form 1-acyl-sn-glycerol 3-phosphate (lysophosphatidic acid or LPA). Third, the enzyme 1-acyl-sn-glycerol-3-phosphate acyltransferase converts LPA into phosphatidic acid (PA or 1,2-diacyl-sn-glycerol 3-phosphate) by esterifying an acyl-group to the sn-2 position of the glycerol backbone. PA is then transferred to the inner mitochondrial membrane to continue cardiolipin synthesis. Fourth, magnesium-dependent phosphatidate cytidylyltransferase catalyzes the conversion of PA into CDP-diacylglycerol. Fifth, CDP-diacylglycerol--glycerol-3-phosphate 3-phosphatidyltransferase synthesizes phosphatidylglycerophosphate (PGP). Sixth, phosphatidylglycerophosphatase and protein-tyrosine phosphatase dephosphorylates PGP to form phosphatidylglycerol (PG). Last, cardiolipin synthase catalyzes the synthesis of cardiolipin by transferring a phosphatidyl group from a second CDP-diacylglycerol to PG. It requires a divalent metal cation cofactor.

References
PMID 15057822, PMID 22673903, PMID 15489334, PMID 15632090